Vitamins and Cofactor Biosynthesis in Prevotella histicola JCM 15637 DNF00424
Subsystem of EMBL GEMs Prevotella histicola JCM 15637 DNF00424, a genome-scale metabolic model of Prevotella histicola JCM 15637 DNF00424. It holds 7 reactions and 4 genes.
The model file names no subsystems; reactions are grouped by the subsystem or pathway that their identifiers have in BiGG, VMH, KEGG or MetaCyc, so a group may be only a fragment of its pathway.

1. Hydroxymethylpyrimidine kinase (CTP)
   4-Amino-5-hydroxymethyl-2-methylpyrimidine + CTP => 4-Amino-2-methyl-5-phosphomethylpyrimidine + CDP + H+  (cytosol)
   Genes: ACZ48L_RS05250

2. Hydroxymethylpyrimidine kinase (UTP)
   4-Amino-5-hydroxymethyl-2-methylpyrimidine + UTP => 4-Amino-2-methyl-5-phosphomethylpyrimidine + H+ + UDP  (cytosol)
   Genes: ACZ48L_RS05250

3. Hydroxymethylpyrimidine kinase (GTP)
   4-Amino-5-hydroxymethyl-2-methylpyrimidine + GTP => 4-Amino-2-methyl-5-phosphomethylpyrimidine + GDP + H+  (cytosol)
   Genes: ACZ48L_RS05250

4. Phosphopantothenate-cysteine ligase, EC 6.3.2.5
   D-4'-Phosphopantothenate + CTP + L-Cysteine => N-((R)-4-Phosphopantothenoyl)-L-cysteine + CDP + H+ + Phosphate  (cytosol)
   Genes: coaBC

5. Oxygen Independent coproporphyrinogen-III oxidase
   2 S-Adenosyl-L-methionine + Coproporphyrinogen III + 2 NADPH + 2 Ferredoxin (oxidized form 4:2) => 2 CO2 + 2 5'-Deoxyadenosine + 2 H+ + 2 L-Methionine + 2 NADP+ + Protoporphyrinogen IX + 2 Ferredoxin (reduced form 4:2)  (cytosol)
   Genes: hemW

6. 2C-methyl-D-erythritol 2,4 cyclodiphosphate dehydratase
   2-C-methyl-D-erythritol 2,4-cyclodiphosphate + H+ + Ferredoxin (reduced form 4:2) => 1-hydroxy-2-methyl-2-(E)-butenyl 4-diphosphate + H2O + Ferredoxin (oxidized form 4:2)  (cytosol)

7. Protoporphyrinogen oxidase (anaerobic, FAD)
   3 FAD + Protoporphyrinogen IX => 3 FADH2 + Protoporphyrin  (cytosol)
   Genes: hemG

Genes: hemW, ACZ48L_RS05250, coaBC, hemG